Pathway: Nitrogen cycle - Acetobacterium malicum subsp. dehalogenans
KEGG pathway amaj01310
Organism: Acetobacterium malicum subsp. dehalogenans (Prokaryotes > Bacteria > Clostridia > Acetobacterium)
The steps and any description are KEGG's general ones. This genome's genes are matched to them by orthology.
Only part of this genome's gene assignments is listed here.
Class: Pathway map

This map is essentially the same as map00910 Nitrogen metabolism, but an emphasis here is how chemical compounds are transformed as a biogeochemical cycle and how different microorganisms are involved in specific transformation processes represented by KEGG module M numbers. They include: nitrogen fixation of converting atmospheric nitrogen to ammonia by diazotrophs, such as Rhizobium and Klebsiella, nitrification or oxidation of ammonia to nitrite and nitrate by denitrifying bacteria, such as Nitrosospira, denitrification or reduction of nitrate ultimately to molecular nitrogen by denitrifying bacteria, such as Pseudomonas, dissimilatory nitrate reduction from nitrate to ammonia by many bacteria including Enterobacteria, and annamox or anaerobic ammonium oxidation for conversion of nitrite and ammonium ion directly to molecular nitrogen by certain Planctomycetota. In the nitrogen cycle, eukaryotes are involved only in the energy-consuming assimilatory nitrate reduction. More details of organism groups responsible for each transformation step can be viewed from Taxonomy mapping.

Reactions:
  Nitrogen => Ammonia. 16 ATP + Nitrogen + 8 Reduced ferredoxin + 8 H+ + 16 H2O <=> 16 Orthophosphate + 16 ADP + 8 Oxidized ferredoxin + 2 Ammonia + Hydrogen (R05185, EC 1.18.6.1). Catalysed by nitrogenase molybdenum-iron protein alpha chain: nifD (ACIUZZ_16405).
